Geraniol degradation in Lactiplantibacillus plantarum
Subsystem of Lactobacillus plantarum strain RI-265 (Tjmoutinho/Lactobacillus), a genome-scale metabolic model of Lactiplantibacillus plantarum. It holds 3 reactions and 1 gene.
The model file names no subsystems; reactions are grouped by the subsystem or pathway that their identifiers have in BiGG, VMH, KEGG or MetaCyc, so a group may be only a fragment of its pathway.

1. rxn07875 (rxn07875_c), EC 1.2.1.-, 1.2.1.86
   H2O + NAD + Geranial <=> NADH + 2 H+ + Geranic acid  (cytosol)
   Genes: 1590_._622_._peg_._203

2. rxn07876 (rxn07876_c), EC 1.2.1.-
   H2O + NAD + (R)-(+)-Citronellal <=> NADH + 2 H+ + Citronellate  (cytosol)
   Genes: 1590_._622_._peg_._203

3. rxn07885 (rxn07885_c), EC 1.2.1.-
   H2O + NAD + (S)-(-)-Citronellal <=> NADH + 2 H+ + Citronellate  (cytosol)
   Genes: 1590_._622_._peg_._203